Alternate Carbon, Levulinate Metabolism in an organism or community that the file does not name
Subsystem of SRR9219827.asm1 (Gibbons-Lab/2021_microbiome_course_data), a genome-scale metabolic model of an organism or community that the file does not name. It holds 7 reactions and 1 gene.
The model file names no subsystems; reactions are grouped by the subsystem or pathway that their identifiers have in BiGG, VMH, KEGG or MetaCyc, so a group may be only a fragment of its pathway.

1. Levulinate CoA ligase (LEVUACOAL)
   4 Oxopentanoate + ATP + CoA → 4 Oxopentanoyl CoA + AMP + Diphosphate  (cytosol)

2. 4 Oxopentanoyl CoA 4 dehydrogenase (NAD) (4OXPTCOADHx)
   4 Oxopentanoyl CoA + H+ + NADH → 4 Hydroxypentanoyl CoA + NAD+  (cytosol)
   Genes: k141_29_189

3. 4 Hydroxypentanoyl CoA kinase (4HPTNCOAK)
   4 Hydroxypentanoyl CoA + ATP → 4 Phosphooxypentanoyl CoA + ADP + H+  (cytosol)

4. 4 (Phosphooxy pentanoyl CoA mutase (4POPCOAM)
   4 Phosphooxypentanoyl CoA → 3 Pentenoyl CoA + Phosphate  (cytosol)

5. 4 (Phosphooxy pentanoyl CoA mutase (4POPCOAM2)
   3 Pentenoyl CoA ⇌ 2 Pentenoyl CoA  (cytosol)

6. 4 (Phosphooxy pentanoyl CoA mutase (4POPCOAM3)
   2 Pentenoyl CoA + H2O → 3-Hydroxypentoyl-CoA  (cytosol)

7. 4 Oxopentanoyl CoA 4 dehydrogenase (NADP) (4OXPTCOADHy)
   4 Oxopentanoyl CoA + H+ + NADPH → 4 Hydroxypentanoyl CoA + NADP+  (cytosol)
   Genes: k141_29_189